KBase model GCF_000763575.1: Arginine and proline metabolism
Organism: Thermoanaerobacter kivui
15 reactions and 11 genes.
The model file names no subsystems; reactions are grouped by the subsystem or pathway that their identifiers have in BiGG, VMH, KEGG or MetaCyc, so a group may be only a fragment of its pathway.

reaction | equation | compartment | EC | gene rule | PMID
L-Arginine iminohydrolase | H2O + L-Arginine → NH3 + Citrulline | cytosol | 3.5.3.6 | TKV_RS00520 | -
N2-Acetyl-L-ornithine:2-oxoglutarate aminotransferase | 2-Oxoglutarate + N-Acetylornithine ⇌ L-Glutamate + 2-Acetamido-5-oxopentanoate | cytosol | 2.6.1.11 | TKV_RS10840 | -
ATP:L-glutamate 5-phosphotransferase | ATP + L-Glutamate ⇌ ADP + L-Glutamyl 5-phosphate | cytosol | 2.7.2.11 | TKV_RS05750 | -
L-glutamate-5-semialdehyde:NADP+ 5-oxidoreductase (phosphorylating) | NADPH + H+ + L-Glutamyl 5-phosphate → NADP + Phosphate + L-Glutamate5-semialdehyde | cytosol | 1.2.1.41 | TKV_RS05755 | -
L-glutamate 5-semialdehyde dehydratase (spontaneous) | L-Glutamate5-semialdehyde → H2O + H+ + 1-Pyrroline-5-carboxylate | cytosol | - | - | -
L-Proline:NADP+ 5-oxidoreductase | NADP + L-Proline ⇌ NADPH + 2 H+ + 1-Pyrroline-5-carboxylate | cytosol | 1.5.1.2 | TKV_RS06185 | -
L-Proline:NAD+ 5-oxidoreductase | NAD + L-Proline ⇌ NADH + 2 H+ + 1-Pyrroline-5-carboxylate | cytosol | 1.5.1.2 | TKV_RS06185 | -
Acetyl-CoA:L-glutamate N-acetyltransferase | Acetyl-CoA + L-Glutamate → CoA + H+ + N-Acetyl-L-glutamate | cytosol | 2.3.1.1 | TKV_RS10850 | -
N2-Acetyl-L-ornithine:L-glutamate N-acetyltransferase | L-Glutamate + N-Acetylornithine ⇌ Ornithine + N-Acetyl-L-glutamate | cytosol | 2.3.1.35 | TKV_RS10850 | -
Carbamoyl-phosphate:L-ornithine carbamoyltransferase | Ornithine + Carbamoylphosphate → Phosphate + H+ + Citrulline | cytosol | 2.1.3.3 | TKV_RS02595 | -
L-ornithine carboxy-lyase (putrescine-forming) | Ornithine + H+ → CO2 + Putrescine | cytosol | 4.1.1.17 | - | -
ATP:N-acetyl-L-glutamate 5-phosphotransferase | ATP + N-Acetyl-L-glutamate ⇌ ADP + n-acetylglutamyl-phosphate | cytosol | 2.7.2.8 | TKV_RS10845 | -
N-acetyl-L-glutamate-5-semialdehyde:NADP+ 5-oxidoreductase (phosphrylating) | NADPH + H+ + n-acetylglutamyl-phosphate → NADP + Phosphate + 2-Acetamido-5-oxopentanoate | cytosol | 1.2.1.38 | TKV_RS10855 | -
L-arginine carboxy-lyase (agmatine-forming) | L-Arginine + H+ → CO2 + Agmatine | cytosol | 4.1.1.19 | TKV_RS05280 | -
Agmatine amidinohydrolase | H2O + Agmatine → Urea + Putrescine | cytosol | 3.5.3.11 | TKV_RS06075 | -